Pathway: mRNA surveillance pathway - Salinarchaeum sp. IM2453
KEGG pathway saim03015
Organism: Salinarchaeum sp. IM2453 (Prokaryotes > Archaea > Methanobacteriota > Salinarchaeum)
Genes are placed on KEGG's reference pathway by orthology. The organism may not use every step.
Class: Genetic Information Processing > Translation

Genes:
- prf1 (K0C01_04560): peptide chain release factor aRF-1 [K03265]
- K0C01_08490: mRNA surveillance protein pelota [K06965]
